iMM904_NADcorrected_1127_FTHFLm_YPD (tlawrence3/Tasmanian-Devil): Thiamine Metabolism
Organism: Saccharomyces cerevisiae S288C
14 reactions and 6 genes.

1. 4 amino 5 hydroxymethyl 2 methylpyrimidine synthetase
   5 amino 1 5 phospho D ribosyl imidazole + 2 H → 4 Amino 5 hydroxymethyl 2 methylpyrimidine + Glycolaldehyde + Phosphate  (cytoplasm)

2. hydroxymethylpyrimidine kinase ATP, EC 2.7.1.49
   4 Amino 5 hydroxymethyl 2 methylpyrimidine + ATP → 4 Amino 2 methyl 5 phosphomethylpyrimidine + ADP + H  (cytoplasm)
   Genes: THI20 [YOL055C] or THI21 [YPL258C] or THI22 [YPR121W]

3. phosphomethylpyrimidine kinase, EC 2.7.4.7
   4 Amino 2 methyl 5 phosphomethylpyrimidine + ATP → 2 Methyl 4 amino 5 hydroxymethylpyrimidine diphosphate + ADP  (cytoplasm)
   Genes: THI20 [YOL055C] or THI21 [YPL258C]

4. thiamine phosphate diphosphorylase, EC 2.5.1.3
   2 Methyl 4 amino 5 hydroxymethylpyrimidine diphosphate + 4 Methyl 5 2 phosphoethyl thiazole + H → Diphosphate + Thiamin_monophosphate  (cytoplasm)
   Genes: THI6 [YPL214C]

5. thiamin phosphatase, EC 3.1.3.2
   H2O + Thiamin_monophosphate → Phosphate + Thiamin  (cytoplasm)

6. thiamine diphosphokinase, EC 2.7.6.2
   ATP + Thiamin → AMP + H + Thiamine_diphosphate  (cytoplasm)
   Genes: THI80 [YOR143C]

7. thiamine diphosphate kinase, EC 2.7.4.15, 2.7.6.2
   ATP + Thiamine_diphosphate → ADP + Thiamin_triphosphate  (cytoplasm)
   Genes: THI80 [YOR143C]

8. thiamine phosphate kinase
   ATP + Thiamin_monophosphate ⇌ ADP + Thiamine_diphosphate  (cytoplasm)

9. thiaminase, EC 3.5.99.2
   H2O + Thiamin → 4 Amino 5 hydroxymethyl 2 methylpyrimidine + 4 Methyl 5 2 hydroxyethyl thiazole + H  (cytoplasm)

10. hydroxyethylthiazole kinase, EC 2.7.1.50
   4 Methyl 5 2 hydroxyethyl thiazole + ATP → 4 Methyl 5 2 phosphoethyl thiazole + ADP + H  (cytoplasm)
   Genes: THI6 [YPL214C]

11. thiamin diphosphatase extracellular, EC 3.1.3.2
   2 H2O + Thiamine_diphosphate → H + 2 Phosphate + Thiamin  (extracellular)
   Genes: PHO3 [YBR092C]

12. thiamin phosphatase extracellular, EC 3.1.3.2
   H2O + Thiamin_monophosphate → Phosphate + Thiamin  (extracellular)
   Genes: PHO3 [YBR092C]

13. thiazole phosphate synthesis xylulose 5 phosphate yeast specific
   O Acetyl L homoserine + L_Cysteine + Glycine + H + D Xylulose 5 phosphate → 4_Aminobutanoate + 4 Methyl 5 2 phosphoethyl thiazole + Acetate + CO2 + 3 H2O + Ammonium + Pyruvate  (cytoplasm)

14. thiazole phosphate synthesis ribose 5 phosphate yeast specifc
   O Acetyl L homoserine + L_Cysteine + Glycine + H + alpha D Ribose 5 phosphate → 4_Aminobutanoate + 4 Methyl 5 2 phosphoethyl thiazole + Acetate + CO2 + 3 H2O + Ammonium + Pyruvate  (cytoplasm)

Genes: THI6, THI20, THI21, THI22, PHO3, THI80